Glyoxylate and dicarboxylate metabolism in Streptococcus agalactiae GB00923
Subsystem of AGORA2 Streptococcus agalactiae GB00923, a genome-scale metabolic model of Streptococcus agalactiae GB00923, version 2.01. It holds 5 reactions and 6 genes.

- Carbon dioxide + glycolaldehyde → proton + 3-hydroxypyruvate in the cytosol. Glycoaldehyde:CO2 ligase (EC 4.1.1.40), encoded by SAG0360_RS116540 or QOR44_RS02390 [WP_000660666.1].
- 3-hydroxypyruvate ⇌ 2-Hydroxy-3-oxopropanoate in the cytosol. hydroxypyruvate isomerase (EC 5.3.1.22), encoded by WP_000686152.1 or lacA [WP_000152527.1].
- glyoxylate + Water + Nicotinamide adenine dinucleotide → 2 proton + Nicotinamide adenine dinucleotide - reduced + oxalate(2-) in the cytosol. Glyoxylate Oxidase, encoded by WP_000323650.1.
- glyoxylate + proton + Nicotinamide adenine dinucleotide - reduced → glycolate + Nicotinamide adenine dinucleotide in the cytosol. Glycolate dehydrogenase (NAD) (EC 1.1.1.26), encoded by (SAG0360_RS113170 and SAG0360_RS113170) or SAG0360_RS113170.
- glyoxylate + proton + Nicotinamide adenine dinucleotide phosphate - reduced → glycolate + Nicotinamide adenine dinucleotide phosphate in the cytosol. Glycolate Dehydrogenase (NADP) (EC 1.1.1.79), encoded by SAG0360_RS113170 and SAG0360_RS113170.